213810.4 (emmamglass/ProbioticsAndWomensHealth): Glycolysis / Gluconeogenesis
Organism: Ruminococcus champanellensis 18P13 = JCM 17042
23 reactions and 38 genes.
The model file names no subsystems; reactions are grouped by the subsystem or pathway that their identifiers have in BiGG, VMH, KEGG or MetaCyc, so a group may be only a fragment of its pathway.
Gene identifiers with a prefix, such as rch:RUM_13160, appear to be sequence matches in KEGG and can belong to other species.

1. Acetyl-Coa Synthetase (rxn30338_c), EC 6.2.1.1
   ATP + CoA + Acetate → PPi + AMP + Acetyl-CoA + H+  (cytosol)
   Genes: rch:RUM_13160 or rch:RUM_09930

2. pyruvate synthase (rxn35453_c), EC 1.2.7.-, 1.2.7.1
   CoA + Pyruvate + 2 Oxidizedferredoxin ⇌ CO2 + Acetyl-CoA + H+ + 2 Reducedferredoxin  (cytosol)
   Genes: cex:CSE_15800 or rch:RUM_20980 or plut:EI981_17405 or esr:ES1_11220 or rch:RUM_22060

3. 2-Phospho-D-glycerate 2,3-phosphomutase (rxn35234_c), EC 5.4.2.1, 5.4.2.11, 5.4.2.12
   3-Phosphoglycerate ⇌ 2-Phospho-D-glycerate  (cytosol)
   Genes: aym:YM304_24670 or ibu:IB211_02311c or pagg:AL522_07270 or rch:RUM_18840 or rch:RUM_16750

4. 14-3-2-protein (rxn37953_c), EC 4.2.1.11
   2-Phospho-D-glycerate ⇌ H2O + Phosphoenolpyruvate  (cytosol)
   Genes: rch:RUM_15250

5. Gtp:Oxaloacetate Carboxy-Lyase (Adding Gtp;Phosphoenolpyruvate-Forming) (rxn00305_c), EC 4.1.1.32
   Oxaloacetate + GTP ⇌ CO2 + GDP + Phosphoenolpyruvate  (cytosol)
   Genes: tbz:BK011_03200 or rch:RUM_22700

6. ATP:pyruvate 2-O-phosphotransferase (rxn35242_c), EC 2.7.1.40
   ADP + Phosphoenolpyruvate + H+ ⇌ ATP + Pyruvate  (cytosol)
   Genes: rch:RUM_21920

7. (S)-Lactate:NAD+ oxidoreductase (rxn34240_c), EC 1.1.1.27
   L-Lactate + NAD ⇌ NADH + Pyruvate + H+  (cytosol)
   Genes: rch:RUM_10940 or fpla:A4U99_11180

8. pyruvate dehydrogenase E1 component alpha subunit (rxn31361_c), EC 1.2.4.1, 2.2.1.6, 4.1.1.1
   Pyruvate + TPP + H+ → CO2 + 2-Hydroxyethyl-ThPP  (cytosol)
   Genes: rch:RUM_03510 or tmz:Tmz1t_2774 or rch:RUM_03500

9. ATP:alpha-D-glucose 6-phosphotransferase (rxn38359_c), EC 2.7.1.1, 2.7.1.2
   ATP + ALPHA-D-GLUCOSE ⇌ 6-O-phosphonato-alpha-D-glucopyranose + ADP + H+  (cytosol)
   Genes: cth:Cthe_0390 or rch:RUM_03190

10. Protein-N(pai)-phosphohistidine:sugar N(pai)-phosphotransferase (rxn15363_c), EC 2.7.1.69
   Protein N-pros-phosphohistidine + ALPHA-D-GLUCOSE ⇌ Protein histidine + 6-O-phosphonato-alpha-D-glucopyranose  (cytosol)
   Genes: rch:RUM_21520

11. RXN-6182 (rxn38399_c), EC 5.3.1.9
   6-O-phosphonato-alpha-D-glucopyranose ⇌ 6-O-phosphonato-beta-D-fructofuranose  (cytosol)
   Genes: rch:RUM_04800

12. 6-phosphofructokinase (rxn38004_c), EC 2.7.1.11
   ATP + 6-O-phosphonato-beta-D-fructofuranose ⇌ ADP + H+ + 1,6-di-O-phosphonato-beta-D-fructofuranose  (cytosol)
   Genes: rch:RUM_16690 or rch:RUM_20830 or esr:ES1_17320

13. 1,6-Diphosphofructose aldolase (rxn38097_c), EC 4.1.2.13
   1,6-di-O-phosphonato-beta-D-fructofuranose ⇌ Glycerone-phosphate + Glyceraldehyde3-phosphate  (cytosol)
   Genes: rch:RUM_09960

14. Triosephosphate Isomerase (rxn33035_c), EC 5.3.1.1
   Glyceraldehyde3-phosphate ⇌ Glycerone-phosphate  (cytosol)
   Genes: rch:RUM_18830

15. 3-phosphoglyceraldehyde dehydrogenase (rxn38113_c), EC 1.2.1.12, 1.2.1.59
   NAD + Phosphate + Glyceraldehyde3-phosphate ⇌ 1,3-Bisphospho-D-glycerate + NADH + H+  (cytosol)
   Genes: rch:RUM_14330

16. 3-PGK (rxn38257_c), EC 2.7.2.3
   ATP + 3-Phosphoglycerate ⇌ ADP + 1,3-Bisphospho-D-glycerate  (cytosol)
   Genes: dsd:GD606_04755 or rch:RUM_18820

17. Itp:Oxaloacetate Carboxy-Lyase (Adding Itp; Phosphoenolpyruvate-Forming) (rxn00519_c), EC 4.1.1.32
   Oxaloacetate + ITP → IDP + CO2 + Phosphoenolpyruvate  (cytosol)
   Genes: tbz:BK011_03200 or rch:RUM_22700

18. ALCOHOL-DEHYDROG-RXN (rxn38034_c), EC 1.1.1.1, 1.1.1.71
   Ethanol + NAD ⇌ Acetaldehyde + NADH + H+  (cytosol)
   Genes: gao:A2G06_10135 or rch:RUM_00890

19. Aldose 1-epimerase (rxn34185_c), EC 5.1.3.3
   D-Glucose ⇌ beta-D-Glucose  (cytosol)
   Genes: rch:RUM_02240

20. Glucokinase (rxn33404_c), EC 2.7.1.1, 2.7.1.2
   ATP + beta-D-Glucose ⇌ beta-D-Glucose 6-phosphate + ADP + H+  (cytosol)
   Genes: cth:Cthe_0390 or rch:RUM_03190

21. Glucose-6-Phosphate Isomerase (rxn34220_c), EC 5.1.3.15, 5.3.1.9
   D-glucose-6-phosphate ⇌ beta-D-Glucose 6-phosphate  (cytosol)
   Genes: rch:RUM_04800

22. Glucose-6-Phosphate Isomerase (rxn33486_c), EC 5.3.1.9
   beta-D-Glucose 6-phosphate ⇌ D-fructose-6-phosphate  (cytosol)
   Genes: rch:RUM_04800

23. Phosphoglucomutase (rxn33867_c), EC 5.4.2.2, 5.4.2.5
   Glucose-1-phosphate ⇌ D-glucose-6-phosphate  (cytosol)
   Genes: stur:STURON_00823 or rch:RUM_00620